iCN718 strain model 470.771: Glycolysis/ Gluconeogenesis
Organism: Acinetobacter baumannii strain 470.771
17 reactions and 30 genes.

1. Aldose 1-epimerase (glucose) (GALM1)
   D-Glucose (glc__bD_c) <-> D-Glucose (glc__D_c)  (cytosol)
   Genes: ABAYE2829

2. Phosphoglucomutase (PGMT), EC 5.4.2.2, 5.4.2.5, 5.4.2.8
   D-Glucose 1-phosphate <-> D-Glucose 6-phosphate  (cytosol)
   Genes: ABAYE2928 or ABAYE3800

3. Glucose 6 phosphate isomerase (G6PI), EC 5.1.3.15, 5.3.1.9
   D-Glucose 6-phosphate <-> Beta D glucose 6 phosphate C6H11O9P  (cytosol)
   Genes: ABAYE3801

4. Glucose 6 phosphate isomerase (G6PI3), EC 5.3.1.9
   Beta D glucose 6 phosphate C6H11O9P <-> D-Fructose 6-phosphate  (cytosol)
   Genes: ABAYE3801

5. Glucose-6-phosphate isomerase (PGI), EC 5.3.1.9
   D-Glucose 6-phosphate <-> D-Fructose 6-phosphate  (cytosol)
   Genes: ABAYE3801

6. Fructose-bisphosphatase (FBP), EC 3.1.3.11
   D-Fructose 1,6-bisphosphate + H2O -> D-Fructose 6-phosphate + Phosphate  (cytosol)
   Genes: ABAYE0899

7. Fructose-bisphosphate aldolase (FBA), EC 4.1.2.13
   D-Fructose 1,6-bisphosphate <-> Dihydroxyacetone phosphate + Glyceraldehyde 3-phosphate  (cytosol)
   Genes: ABAYE2088

8. Triose-phosphate isomerase (TPI), EC 5.3.1.1
   Dihydroxyacetone phosphate <-> Glyceraldehyde 3-phosphate  (cytosol)
   Genes: ABAYE3443

9. Glyceraldehyde-3-phosphate dehydrogenase (GAPD), EC 1.2.1.12, 1.2.1.59
   Glyceraldehyde 3-phosphate + NAD+ + Phosphate <-> 3-Phospho-D-glyceroyl phosphate + H+ + NADH  (cytosol)
   Genes: ABAYE0958

10. Phosphoglycerate kinase (PGK), EC 2.7.2.3
   3-Phospho-D-glycerate + ATP C10H12N5O13P3 <-> 3-Phospho-D-glyceroyl phosphate + ADP C10H12N5O10P2  (cytosol)
   Genes: ABAYE2090

11. Phosphoglycerate mutase (PGM), EC 5.4.2.1, 5.4.2.11, 5.4.2.12
   D-Glycerate 2-phosphate <-> 3-Phospho-D-glycerate  (cytosol)
   Genes: ABAYE3537

12. Enolase (ENO), EC 4.2.1.11
   D-Glycerate 2-phosphate <-> H2O + Phosphoenolpyruvate  (cytosol)
   Genes: ABAYE1669

13. Alcohol dehydrogenase (ethanol) (ALCD2x), EC 1.1.1.1, 1.1.1.71
   Ethanol + NAD+ <-> Acetaldehyde + H+ + NADH  (cytosol)
   Genes: ABAYE0763 or ABAYE1463 or ABAYE1522 or ABAYE1861 or p2ABAYE0004 or p3ABAYE0020 or p3ABAYE0024

14. Aldehyde dehydrogenase (acetaldehyde, NAD) (ALDD2x), EC 1.2.1.3, 1.2.1.5
   Acetaldehyde + H2O + NAD+ -> Acetate + 2 H+ + NADH  (cytosol)
   Genes: ABAYE1028 or ABAYE1460 or ABAYE2333 or ABAYE2837

15. Acetyl-CoA synthetase (ACS), EC 6.2.1.1
   Acetate + ATP C10H12N5O13P3 + CoA <-> Acetyl-CoA + AMP C10H12N5O7P + Diphosphate  (cytosol)
   Genes: ABAYE0179 or ABAYE1413 or ABAYE3766

16. Pyruvate dehydrogenase (dihydrolipoamide) reversible (PDHbr), EC 2.3.1.12, 2.3.1.168
   S-Acetyldihydrolipoamide + CoA <-> Acetyl-CoA + Dihydrolipoamide C8H17NOS2  (cytosol)
   Genes: ABAYE0158 or ABAYE1946

17. Pyruvate dehydrogenase (dihydrolipoamide dehydrogenase) reversible (PDHcr), EC 1.8.1, 1.8.1.4
   Dihydrolipoamide C8H17NOS2 + NAD+ -> H+ + Lipoamide C8H15NOS2 + NADH  (cytosol)
   Genes: ABAYE0505 or ABAYE0782 or ABAYE1945